One subsystem of 100886.0 (lanl/friendlyNets), a genome-scale metabolic model of Catenibacterium mitsuokai: 11 reactions and 5 genes.
The model file names no subsystems; reactions are grouped by the subsystem or pathway that their identifiers have in BiGG, VMH, KEGG or MetaCyc, so a group may be only a fragment of its pathway.

reaction | equation | compartment | EC | gene rule | PMID
L-Tyrosine:2-oxoglutarate aminotransferase | 2-Oxoglutarate + L-Tyrosine <=> L-Glutamate + p-hydroxyphenylpyruvate | cytosol | 2.6.1.1, 2.6.1.5, 2.6.1.57 | hisC or NQ499_RS08625 or NQ499_RS08625 or NQ499_RS07795 or NQ499_RS09335 or NQ499_RS12900 or NQ499_RS08625 | -
chorismate pyruvate-lyase (4-hydroxybenzoate-forming) | Chorismate => 4-Hydroxybenzoate + Pyruvate | cytosol | 4.1.3.40 | - | -
all-trans-octaprenyl-diphosphate:4-hydroxybenzoate 3-octaprenyltransferase | 4-Hydroxybenzoate + Farnesylfarnesylgeraniol => 3-Octaprenyl-4-hydroxybenzoate + PPi + H+ | cytosol | 2.5.1.-, 2.5.1.39 | - | -
Chorismate hydroxymutase | Chorismate => Isochorismate | cytosol | 5.4.4.2, 5.4.99.6 | - | -
2-succinyl-5-enolpyruvyl-6-hydroxy-3-cyclohexene-1-carboxylate synthase | Isochorismate + 2-Oxoglutarate + H+ => CO2 + 2-Succinyl-5-enolpyruvyl-6-hydroxy-3-cyclohexene-1-carboxylate | cytosol | 2.2.1.9 | - | -
2-succinyl-6-hydroxy-2,4-cyclohexadiene-1-carboxylate synthase | 2-Succinyl-5-enolpyruvyl-6-hydroxy-3-cyclohexene-1-carboxylate => SHCHC + Pyruvate | cytosol | 4.2.99.20 | - | -
(1R,6R)-6-hydroxy-2-succinylcyclohexa-2,4-diene-1-carboxylate hydrolyase (2-succinylbenzoate-forming) | SHCHC => H2O + Succinylbenzoate | cytosol | 4.2.1.113 | - | -
O-Succinylbenzoate:CoA ligase (AMP-forming) | Succinylbenzoate + ATP + CoA => PPi + AMP + H+ + Succinylbenzoyl-CoA | cytosol | 6.2.1.26 | - | -
rxn03396 | 2-Octaprenyl-6-methoxyphenol + NADPH + O2 => H2O + NADP + H+ + 2-Octaprenyl-6-methoxy-1,4-benzoquinone | cytosol | 1.14.13.- | - | -
rxn03397_c0 | 2-Octaprenyl-6-methoxy-1,4-benzoquinone + S-Adenosyl-L-methionine => 2-Octaprenyl-3-methyl-6-methoxy-1,4-benzoquinone + S-Adenosyl-homocysteine + H+ | cytosol | 2.1.1.201 | - | -
2-Octaprenyl-3-methyl-6-methoxy-1,4-benzoquinone ,NADPH2:oxygen oxidoreductase | O2 + NADPH + H+ + 2-Octaprenyl-3-methyl-6-methoxy-1,4-benzoquinone => 2-Octaprenyl-3-methyl-5-hydroxy-6-methoxy-1,4-benzoquinone + H2O + NADP | cytosol | 1.14.13.- | - | -

Subsystem: Ubiquinone and other terpenoid-quinone biosynthesis